One subsystem of Gut microbiome atlas model msp_0570, a genome-scale metabolic model of Bifidobacterium dentium (metagenomic species pangenome msp_0570): 16 reactions.
The model file names no subsystems; reactions are grouped by the subsystem or pathway that their identifiers have in BiGG, VMH, KEGG or MetaCyc, so a group may be only a fragment of its pathway.

1. 2,5-dioxopentanoate:NADP+ 5-oxidoreductase, EC 1.2.1.26
   H2O + NADP + 2,5-Dioxopentanoate -> NADPH + 2-Oxoglutarate + 2 H+  (cytosol)

2. UTP:alpha-D-glucose-1-phosphate uridylyltransferase, EC 2.7.7.9
   UTP + Glucose-1-phosphate <-> PPi + UDP-glucose  (cytosol)

3. UDPglucose:NAD+ oxidoreductase, EC 1.1.1.22
   H2O + 2 NAD + UDP-glucose -> 2 NADH + 3 H+ + UDPglucuronate  (cytosol)

4. D-xylose:NADP+ 1-oxidoreductase, EC 1.1.1.179
   NADP + Xylose <-> NADPH + H+ + D-Xylonolactone  (cytosol)

5. D-Xylose ketol-isomerase, EC 5.3.1.5
   Xylose <-> D-Lyxulose  (cytosol)

6. ATP:D-xylulose 5-phosphotransferase, EC 2.7.1.17
   ATP + D-Lyxulose -> ADP + D-Xylulose5-phosphate  (cytosol)

7. D-Lyxose ketol-isomerase, EC 5.3.1.15
   D-Lyxulose <-> D-Lyxose  (cytosol)

8. D-arabinitol:NADP+ oxidoreductase, EC 1.1.1.287
   NADPH + H+ + D-Lyxulose -> NADP + D-Lyxitol  (cytosol)

9. D-arabinitol:NADP+ oxidoreductase, EC 1.1.1.287
   NADP + D-Lyxitol <-> NADPH + H+ + D-Ribulose  (cytosol)

10. ATP:D-ribulose 5-phosphotransferase, EC 2.7.1.16, 2.7.1.47
   ATP + D-Ribulose -> ADP + D-Ribulose5-phosphate  (cytosol)

11. D-Altronate hydro-lyase, EC 4.2.1.7
   D-Altronate -> H2O + 2-keto-3-deoxygluconate  (cytosol)

12. 2-Dehydro-3-deoxy-D-gluconate:NAD+ 5-oxidoreductase, EC 1.1.1.125, 1.1.1.127
   NADH + H+ + 2,5-Diketo-3-deoxy-D-gluconate -> NAD + 2-keto-3-deoxygluconate  (cytosol)

13. L-Arabinose ketol-isomerase, EC 5.3.1.4
   L-Arabinose <-> L-Ribulose  (cytosol)

14. ATP:L-ribulose 5-phosphotransferase, EC 2.7.1.16
   ATP + L-Ribulose -> ADP + L-ribulose-5-phosphate  (cytosol)

15. rxn05122, EC 3.2.1.67
   H2O + Digalacturonate -> 2 D-Galacturonate  (cytosol)

16. beta-D-Glucuronoside glucuronosohydrolase, EC 3.2.1.31
   H2O + Glucuronide -> Alcohol + Glucuronate  (cytosol)

Subsystem: Pentose and glucuronate interconversions